One subsystem of Oscillatoria_sp__PCC_10802_net_KBase_model (jackmeersman/ComputationalBiologyResearch), a genome-scale metabolic model of Kamptonema formosum PCC 10802: 9 reactions and 6 genes.
The model file names no subsystems; reactions are grouped by the subsystem or pathway that their identifiers have in BiGG, VMH, KEGG or MetaCyc, so a group may be only a fragment of its pathway.

1. 5-methyltetrahydrofolate:NADP+ oxidoreductase, EC 1.5.1.20
   NADP + 5-Methyltetrahydrofolate <-> NADPH + H+ + 5-10-Methylenetetrahydrofolate  (cytosol_0)
   Genes: kb|g.30872.CDS.4696

2. 5,10-methylenetetrahydrofolate:NADP+ oxidoreductase, EC 1.5.1.5
   NADP + 5-10-Methylenetetrahydrofolate <-> NADPH + 5-10-Methenyltetrahydrofolate  (cytosol_0)
   Genes: (kb|g.30872.CDS.1361 or kb|g.30872.CDS.2939) and (kb|g.30872.CDS.2939 or kb|g.30872.CDS.1361)

3. 5,10-Methenyltetrahydrofolate 5-hydrolase(decyclizing), EC 3.5.4.9
   H2O + 5-10-Methenyltetrahydrofolate <-> H+ + 10-Formyltetrahydrofolate  (cytosol_0)
   Genes: (kb|g.30872.CDS.2939 or kb|g.30872.CDS.1361) and (kb|g.30872.CDS.1361 or kb|g.30872.CDS.2939)

4. rxn03005, EC 2.1.2.2
   2 H+ + Tetrahydrofolate + N-Formyl-GAR <-> H2O + 5-10-Methenyltetrahydrofolate + GAR  (cytosol_0)
   Genes: kb|g.30872.CDS.8816

5. S Aminomethyldihydrolipoylprotein 6S tetrahydrofolate aminomethyltransferase ammonia forming, EC 2.1.2.10
   H2O + 5-10-Methenyltetrahydrofolate <-> H+ + 5-Formyltetrahydrofolate  (cytosol_0)
   Genes: kb|g.30872.CDS.8816

6. 5-Formyltetrahydrofolate:L-glutamate N-formiminotransferase, EC 2.1.2.5
   L-Glutamate + 5-Formyltetrahydrofolate <-> H+ + Tetrahydrofolate + N-Formyl-L-glutamate  (cytosol_0)
   Genes: kb|g.30872.CDS.2793

7. 5-Formyltetrahydrofolate cyclo-ligase (ADP-forming), EC 6.3.3.2
   ATP + 5-Formyltetrahydrofolate -> ADP + Phosphate + 5-10-Methenyltetrahydrofolate  (cytosol_0)
   Genes: kb|g.30872.CDS.6799

8. 5-methyltetrahydrofolate:NAD+ oxidoreductase, EC 1.5.1.20
   NAD + 5-Methyltetrahydrofolate <-> NADH + H+ + 5-10-Methylenetetrahydrofolate  (cytosol_0)
   Genes: kb|g.30872.CDS.4696

9. 5,6,7,8-Tetrahydrofolate:NADP+ oxidoreductase, EC 1.5.1.3
   H+ + NADPH + Dihydrofolate -> NADP + Tetrahydrofolate  (cytosol_0)
   Genes: unknown gene

Genes: kb|g.30872.CDS.4696, kb|g.30872.CDS.1361, kb|g.30872.CDS.2939, kb|g.30872.CDS.2793, kb|g.30872.CDS.6799, kb|g.30872.CDS.8816

Subsystem: One carbon pool by folate